Lysine degradation in an organism or community that the file does not name
Subsystem of Shewanella_SEED_model (YongNie-PKU/GSMM-models), a genome-scale metabolic model of an organism or community that the file does not name. It holds 7 reactions and 5 genes.
The model file names no subsystems; reactions are grouped by the subsystem or pathway that their identifiers have in BiGG, VMH, KEGG or MetaCyc, so a group may be only a fragment of its pathway.

1. 6-Amino-2-oxohexanoate cyclation (rxn02916_c0)
   2-Oxo-6-aminocaproate -> H2O + H+ + delta1-Piperideine-2-carboxylate  (cytosol_0)
   Genes: unknown gene

2. rxn06515 (rxn06515_c0), EC 2.1.1.43, 2.1.1.59, 2.1.1.60
   S-Adenosyl-L-methionine + Protein lysine <-> S-Adenosyl-homocysteine + H+ + Protein N6-methyl-L-lysine  (cytosol_0)
   Genes: AAN55447.1

3. S-Adenosyl-L-methionine:cytochrome-c-L-lysine N6-methyltransferase (rxn06805_c0), EC 2.1.1.43, 2.1.1.59, 2.1.1.60
   S-Adenosyl-L-methionine + Protein N6,N6-dimethyl-L-lysine <-> S-Adenosyl-homocysteine + Protein N6,N6,N6-trimethyl-L-lysine  (cytosol_0)
   Genes: AAN55447.1

4. S-Adenosyl-L-methionine:cytochrome-c-L-lysine N6-methyltransferase (rxn06804_c0), EC 2.1.1.43, 2.1.1.59, 2.1.1.60
   S-Adenosyl-L-methionine + Protein N6-methyl-L-lysine <-> S-Adenosyl-homocysteine + H+ + Protein N6,N6-dimethyl-L-lysine  (cytosol_0)
   Genes: AAN55447.1

5. N2 D 1 carboxylethyl L lysine NADP plus oxidoreductase L lysine forming (rxn00314_c0), EC 1.5.1.16
   H2O + NADP + Lysopine <-> NADPH + Pyruvate + L-Lysine + H+  (cytosol_0)
   Genes: AAN56352.1

6. lysine racemase (rxn00320_c0), EC 5.1.1.5, 5.1.1.9
   L-Lysine <-> D-Lysine  (cytosol_0)
   Genes: AAN53108.1 or AAN56095.2

7. D-2,6-Diaminohexanoic acid 5,6-aminomutase (rxn02045_c0), EC 5.4.3.4
   D-Lysine <-> 2,5-Diaminohexanoate  (cytosol_0)
   Genes: AAN54365.1

Genes: AAN55447.1, AAN54365.1, AAN53108.1, AAN56095.2, AAN56352.1